Lipopolysaccharide biosynthesis in Paracoccus denitrificans
Subsystem of Paracoccus_denitrificans_strain_DSM_413_SEED_model (Riemer1818/cattlelyst_models_2021), a genome-scale metabolic model of Paracoccus denitrificans. It holds 18 reactions and 10 genes.
The model file names no subsystems; reactions are grouped by the subsystem or pathway that their identifiers have in BiGG, VMH, KEGG or MetaCyc, so a group may be only a fragment of its pathway.

reaction | equation | compartment | EC | gene rule | PMID
phosphoenolpyruvate D arabinose 5 phosphate C 1 carboxyvinyltransferase phosphate hydrolysing 2 carboxy 2 oxoethyl forming | H2O + Phosphoenolpyruvate + D-Arabinose5-phosphate -> Phosphate + 3-Deoxy-D-manno-octulosonate8-phosphate | cytosol_0 | 2.5.1.55, 4.1.2.16 | fig|266.10.peg.3085 | -
3-Deoxy-D-manno-octulosonate-8-phosphate 8-phosphohydrolase | 3-Deoxy-D-manno-octulosonate8-phosphate + H2O -> Phosphate + KDO | cytosol_0 | 3.1.3.45 | unknown gene | -
CTP:3-deoxy-D-manno-octulosonate cytidylyltransferase | CTP + KDO -> PPi + H+ + CMP-KDO | cytosol_0 | 2.7.7.38 | fig|266.10.peg.5078 or (fig|266.10.peg.3778 or fig|266.10.peg.2071) | -
CMP 3 deoxy D manno oct 2 ulosonate lipid IVA 3 deoxy D manno oct 2 ulosonate transferase | CMP-KDO + Lipid IV(A) -> H+ + KDO-lipid IV(A) + CMP | cytosol_0 | 2.4.99.12 | unknown gene | -
CMP 3 deoxy D manno oct 2 ulosonate KDO lipid IVA 3 deoxy D manno oct 2 ulosonate transferase | KDO-lipid IV(A) + CMP-KDO -> CMP + kdo2-lipid iva + H+ | cytosol_0 | 2.4.99.13 | unknown gene | -
Endotoxin Synthesis (lauroyl transferase) | kdo2-lipid iva + Dodecanoyl-ACP -> Lauroyl-KDO2-lipid IV(A) + ACP | cytosol_0 | 2.3.1.-, 2.3.1.241 | fig|266.10.peg.3125 | -
Endotoxin Synthesis (myristoyl transferase) | Myristoyl-ACP + Lauroyl-KDO2-lipid IV(A) -> ACP + kdo2-lipid a | cytosol_0 | 2.3.1.- | unknown gene | -
3 Hydroxytetradecanoly acyl carrier protein UDP N acetyl glucosamine 3 O 3 hydroxytetradecanoyltransferase | UDP-N-acetylglucosamine + H+ + HMA -> UDP-3-O-(beta-hydroxymyristoyl)-N-acetylglucosamine + ACP | cytosol_0 | 2.3.1.129 | fig|266.10.peg.1978 | -
UDP 3 O 3R 3 hydroxymyristoyl N acetylglucosamine amidohydrolase | H2O + UDP-3-O-(beta-hydroxymyristoyl)-N-acetylglucosamine <-> Acetate + UDP-3-O-(beta-hydroxymyristoyl)-D-glucosamine | cytosol_0 | 3.5.1.108 | fig|266.10.peg.3644 | -
3R 3 hydroxymyristoyl acyl carrier protein UDP 3 O 3R 3 hydroxymyristoyl alpha D glucosamine N acetyltransferase | UDP-3-O-(beta-hydroxymyristoyl)-D-glucosamine + HMA -> UDP-2,3-bis(3-hydroxytetradecanoyl)glucosamine + ACP | cytosol_0 | 2.3.1.191 | fig|266.10.peg.3092 | -
UDP 2 3 bis3 hydroxytetradecanoylglucosamine 2 3 bis 3 hydroxytetradecanoyl alpha D glucosaminyl 1 phosphate 2 3 bis3 hydroxytetradecanoyl glucosaminyltransferase | UDP-2,3-bis(3-hydroxytetradecanoyl)glucosamine + Lipid X <-> UDP + Lipid A disaccharide | cytosol_0 | 2.4.1.182 | fig|266.10.peg.1980 | -
ATP 2 3 2 3 tetrakis3 hydroxytetradecanoyl D glucosaminyl beta D 1 6 glucosaminyl alpha phosphate 4 O phosphotransferase | ATP + Lipid A disaccharide <-> ADP + H+ + Lipid IV(A) | cytosol_0 | 2.7.1.130 | fig|266.10.peg.4570 | -
UDP 2 3 bis3R 3 hydroxymyristoyl alpha D glucosamine 2 3 bis3R 3 hydroxymyristoyl beta D glucosaminyl 1 phosphate phosphohydrolase | H2O + UDP-2,3-bis(3-hydroxytetradecanoyl)glucosamine -> UMP + Lipid X + 2 H+ | cytosol_0 | 3.6.1.54 | unknown gene | -
D glycero beta D manno heptose 7 phosphate aldose ketose isomerase | Sedoheptulose7-phosphate -> D-Glycero-D-manno-heptose7-phosphate | cytosol_0 | 5.3.1.28 | unknown gene | -
ATP D glycero beta D manno heptose 7 phosphate 1 phosphotransferase | D-Glycero-D-manno-heptose7-phosphate + ATP -> ADP + H+ + D-Glycero-D-manno-heptose1-7-bisphosphate | cytosol_0 | 2.7.1.167 | unknown gene | -
D glycero beta D manno heptose 1 7 bisphosphate 7 phosphohydrolase | H2O + D-Glycero-D-manno-heptose1-7-bisphosphate -> D-Glycero-D-manno-heptose1-phosphate + Phosphate | cytosol_0 | 3.1.3.82 | unknown gene | -
ATP D glycero beta D manno heptose 1 phosphate adenylyltransferase | D-Glycero-D-manno-heptose1-phosphate + ATP -> PPi + ADP-D-glycero-D-manno-heptose | cytosol_0 | 2.7.7.70 | unknown gene | -
ADP-D-glycero-D-manno-heptose 6-epimerase | ADP-D-glycero-D-manno-heptose -> ADP-L-glycero-D-manno-heptose | cytosol_0 | 5.1.3.20 | unknown gene | -